model_spneumoniaeR6 (BioSystemsUM/biomeneco): Valine, leucine and isoleucine degradation
Organism: an organism or community that the file does not name
5 reactions and 2 genes.

1. 2Acetyl-CoA=>CoA+Acetoacetyl-CoA, EC 2.3.1.9
   2 Acetyl-CoA → CoA + Acetoacetyl-CoA  (inlasmic)

2. (S)-3-Methyl-2-oxopentanoicacid+L-Glutamate=>L-Isoleucine+2-Oxoglutarate, EC 2.6.1.42
   (S)-3-Methyl-2-oxopentanoic acid + L-Glutamate → 2-Oxoglutarate + L-Isoleucine  (inlasmic)
   Genes: ilvE

3. 4-Methyl-2-oxopentanoate+L-Glutamate=>L-Leucine+2-Oxoglutarate, EC 2.6.1.42, 2.6.1.6
   4-Methyl-2-oxopentanoate + L-Glutamate → 2-Oxoglutarate + L-Leucine  (inlasmic)
   Genes: ilvE

4. 3-Methyl-2-oxobutanoicacid+L-Glutamate=>L-Valine+2-Oxoglutarate, EC 2.6.1.42, 2.6.1.6
   3-Methyl-2-oxobutanoic acid + L-Glutamate → L-Valine + 2-Oxoglutarate  (inlasmic)
   Genes: ilvE

5. EnzymeN6-(dihydrolipoyl)lysine+NAD+<=>EnzymeN6-(lipoyl)lysine+NADH+H+, EC 1.8.1.4
   Enzyme N6-(dihydrolipoyl)lysine + NAD+ ⇌ NADH + H+ + Enzyme N6-(lipoyl)lysine  (inlasmic)
   Genes: acoL

Genes: ilvE, acoL